bin13.mdl (vicru93/Community-scale-metabolic-modelling-in-AD): Cell Envelope Biosynthesis
Organism: an organism or community that the file does not name
7 reactions and 9 genes.
The model file names no subsystems; reactions are grouped by the subsystem or pathway that their identifiers have in BiGG, VMH, KEGG or MetaCyc, so a group may be only a fragment of its pathway.

1. acyl-[acyl-carrier-protein] synthetase  (n-C16:1) (rxn08017_c0), EC 6.2.1.20
   ATP + ACP + hexadecenoate => PPi + AMP + 2 H+ + Hexadecenoyl-ACP  (cytosol)
   Genes: bin13.fa_assembly.RAST.CDS.870_mRNA and bin13.fa_assembly.RAST.CDS.870 and bin13.fa_assembly.RAST.CDS.970 and bin13.fa_assembly.RAST.CDS.1512 and bin13.fa_assembly.RAST.CDS.1512_mRNA and bin13.fa_assembly.RAST.CDS.970_mRNA

2. 3-hydroxyacyl-[acyl-carrier-protein] dehydratase (n-C12:1) (rxn07976_c0), EC 4.2.1.61
   (R)-3-hydroxy-cis-dodec-5-enoyl-[acyl-carrier protein] <=> H2O + trans-3-cis-5-dodecenoyl-[acyl-carrier protein]  (cytosol)
   Genes: bin13.fa_assembly.RAST.CDS.1702_mRNA and bin13.fa_assembly.RAST.CDS.1702

3. laurate-[acyl-carrier-protein] ligase (rxn08020_c0), EC 6.2.1.20
   ATP + ddca + ACP => PPi + AMP + H+ + Dodecanoyl-ACP  (cytosol)
   Genes: bin13.fa_assembly.RAST.CDS.870_mRNA and bin13.fa_assembly.RAST.CDS.870 and bin13.fa_assembly.RAST.CDS.970 and bin13.fa_assembly.RAST.CDS.1512 and bin13.fa_assembly.RAST.CDS.1512_mRNA and bin13.fa_assembly.RAST.CDS.970_mRNA

4. 3-hydroxyacyl-[acyl-carrier-protein] dehydratase (n-C18:0) (rxn07979_c0), EC 4.2.1.61
   R-3-Hydroxyoctadecanoyl-acyl-carrierprotein- <=> H2O + trans-octadec-2-enoyl-[acyl-carrier protein]  (cytosol)
   Genes: bin13.fa_assembly.RAST.CDS.1702_mRNA and bin13.fa_assembly.RAST.CDS.1702

5. enoyl-[acyl-carrier-protein] reductase (NADH) (n-C18:0) (rxn08396_c0), EC 1.3.1.9
   NADH + H+ + trans-octadec-2-enoyl-[acyl-carrier protein] <=> NAD + Octadecanoyl-ACP  (cytosol)
   Genes: bin13.fa_assembly.RAST.CDS.388

6. acyl-[acyl-carrier-protein] synthetase  (n-C14:1) (rxn08015_c0), EC 6.2.1.20
   ATP + ACP + tetradecenoate => PPi + AMP + 2 H+ + Tetradecenoyl-ACP  (cytosol)
   Genes: bin13.fa_assembly.RAST.CDS.870_mRNA and bin13.fa_assembly.RAST.CDS.870 and bin13.fa_assembly.RAST.CDS.970 and bin13.fa_assembly.RAST.CDS.1512 and bin13.fa_assembly.RAST.CDS.1512_mRNA and bin13.fa_assembly.RAST.CDS.970_mRNA

7. 3-hydroxyacyl-[acyl-carrier-protein] dehydratase (n-C14:1) (rxn07977_c0), EC 4.2.1.61
   (R)-3-hydroxy-cis-myristol-7-eoyl-[acyl-carrier protein] <=> H2O + trans-3-cis-7-myristoleoyl-[acyl-carrier protein]  (cytosol)
   Genes: bin13.fa_assembly.RAST.CDS.1702_mRNA and bin13.fa_assembly.RAST.CDS.1702

Genes: bin13.fa_assembly.RAST.CDS.870_mRNA, bin13.fa_assembly.RAST.CDS.870, bin13.fa_assembly.RAST.CDS.970, bin13.fa_assembly.RAST.CDS.1512, bin13.fa_assembly.RAST.CDS.1512_mRNA, bin13.fa_assembly.RAST.CDS.970_mRNA, bin13.fa_assembly.RAST.CDS.1702_mRNA, bin13.fa_assembly.RAST.CDS.1702, bin13.fa_assembly.RAST.CDS.388